Cardiolipin Biosynthesis CL(18:1(9Z)/14:0/18:0/20:3(11Z,14Z,17Z)) (SMP0651774)

Organism: Rattus norvegicus
Category: Metabolite Pathway / Metabolic
Propagated by homology from SMP0213893

Description
Cardiolipin (CL) is an important component of the inner mitochondrial membrane where it constitutes about 20% of the total lipid composition. It is essential for the optimal function of numerous enzymes that are involved in mitochondrial energy metabolism (Wikipedia). Cardiolipin biosynthesis occurs mainly in the mitochondria, but there also exists an alternative synthesis route for CDP-diacylglycerol that takes place in the endoplasmic reticulum. This second route may supplement this pathway. All membrane-localized enzymes are coloured dark green in the image. First, dihydroxyacetone phosphate (or glycerone phosphate) from glycolysis is used by the cytosolic enzyme glycerol-3-phosphate dehydrogenase [NAD(+)] to synthesize sn-glycerol 3-phosphate. Second, the mitochondrial outer membrane enzyme glycerol-3-phosphate acyltransferase esterifies an acyl-group to the sn-1 position of sn-glycerol 3-phosphate to form 1-acyl-sn-glycerol 3-phosphate (lysophosphatidic acid or LPA). Third, the enzyme 1-acyl-sn-glycerol-3-phosphate acyltransferase converts LPA into phosphatidic acid (PA or 1,2-diacyl-sn-glycerol 3-phosphate) by esterifying an acyl-group to the sn-2 position of the glycerol backbone. PA is then transferred to the inner mitochondrial membrane to continue cardiolipin synthesis. Fourth, magnesium-dependent phosphatidate cytidylyltransferase catalyzes the conversion of PA into CDP-diacylglycerol. Fifth, CDP-diacylglycerol--glycerol-3-phosphate 3-phosphatidyltransferase synthesizes phosphatidylglycerophosphate (PGP). Sixth, phosphatidylglycerophosphatase and protein-tyrosine phosphatase dephosphorylates PGP to form phosphatidylglycerol (PG). Last, cardiolipin synthase catalyzes the synthesis of cardiolipin by transferring a phosphatidyl group from a second CDP-diacylglycerol to PG. It requires a divalent metal cation cofactor.

References
PMID 15057822, PMID 22673903, PMID 15489334, PMID 15632090